ecYeast9-basic (HanhanXioyoge/ECOMAP): Transport (part 9 of 32)
Organism: Saccharomyces cerevisiae S288C
4399 reactions and 664 genes.
The model file names no subsystems; reactions are grouped by the subsystem or pathway that their identifiers have in BiGG, VMH, KEGG or MetaCyc, so a group may be only a fragment of its pathway.

952. diglyceride (1-16:0, 2-18:1) transport, ER membrane-Golgi membrane (reversible)
   diglyceride (1-16:0, 2-18:1) [Golgi membrane] -> diglyceride (1-16:0, 2-18:1) [endoplasmic reticulum membrane]

953. PC (1-16:0, 2-18:1) diacylglycerol (1-16:0, 2-18:1) acyltransferase, ER membrane, EC 2.3.1.158
   diglyceride (1-16:0, 2-18:1) [endoplasmic reticulum membrane] + phosphatidylcholine (1-16:0, 2-18:1) [endoplasmic reticulum membrane] + 6048.08 prot_pool [cytoplasm] -> triglyceride (1-16:0, 2-18:1, 3-18:1) [endoplasmic reticulum membrane] + 1-acylglycerophosphocholine (16:0) [endoplasmic reticulum membrane]
   Genes: LRO1 [YNR008W]

954. 1-acylglycerophosphocholine (16:0) transport, ER membrane-lipid particle
   1-acylglycerophosphocholine (16:0) [endoplasmic reticulum membrane] -> 1-acylglycerophosphocholine (16:0) [lipid particle]

955. 1-acylglycerophosphocholine (16:0) transport, ER membrane-lipid particle (reversible)
   1-acylglycerophosphocholine (16:0) [lipid particle] -> 1-acylglycerophosphocholine (16:0) [endoplasmic reticulum membrane]

956. PC (1-18:1, 2-18:1) diacylglycerol (1-16:0, 2-18:1) acyltransferase, ER membrane, EC 2.3.1.158
   diglyceride (1-16:0, 2-18:1) [endoplasmic reticulum membrane] + phosphatidylcholine (1-18:1, 2-18:1) [endoplasmic reticulum membrane] + 6048.08 prot_pool [cytoplasm] -> triglyceride (1-16:0, 2-18:1, 3-18:1) [endoplasmic reticulum membrane] + 1-acylglycerophosphocholine (18:1) [endoplasmic reticulum membrane]
   Genes: LRO1 [YNR008W]

957. diglyceride (1-16:0, 2-18:1) transport, cytoplasm-ER membrane (reversible)
   diglyceride (1-16:0, 2-18:1) [endoplasmic reticulum membrane] -> diglyceride (1-16:0, 2-18:1) [cytoplasm]

958. diglyceride (1-16:0, 2-18:1) transport, cytoplasm-lipid particle
   diglyceride (1-16:0, 2-18:1) [cytoplasm] -> diglyceride (1-16:0, 2-18:1) [lipid particle]

959. diglyceride (1-16:0, 2-18:1) transport, nucleus-cytoplasm (reversible)
   diglyceride (1-16:0, 2-18:1) [cytoplasm] -> diglyceride (1-16:0, 2-18:1) [nucleus]

960. diglyceride (1-16:0, 2-18:1) transport, nucleus-cytoplasm
   diglyceride (1-16:0, 2-18:1) [nucleus] -> diglyceride (1-16:0, 2-18:1) [cytoplasm]

961. diglyceride (1-16:0, 2-18:1) transport, mitochondrial membrane-cytoplasm (reversible)
   diglyceride (1-16:0, 2-18:1) [cytoplasm] -> diglyceride (1-16:0, 2-18:1) [mitochondrial membrane]

962. diglyceride (1-16:0, 2-18:1) transport, mitochondrial membrane-cytoplasm
   diglyceride (1-16:0, 2-18:1) [mitochondrial membrane] -> diglyceride (1-16:0, 2-18:1) [cytoplasm]

963. diglyceride (1-16:0, 2-18:1) transport, ER membrane-Golgi membrane
   diglyceride (1-16:0, 2-18:1) [endoplasmic reticulum membrane] -> diglyceride (1-16:0, 2-18:1) [Golgi membrane]

964. diglyceride (1-16:0, 2-18:1) [endoplasmic reticulum membrane] SLIME rxn
   diglyceride (1-16:0, 2-18:1) [endoplasmic reticulum membrane] -> 0.59496 diglyceride backbone [endoplasmic reticulum membrane] + 0.256429 C16:0 chain [cytoplasm] + 0.282467 C18:1 chain [cytoplasm]

965. phosphatidate (1-16:0, 2-18:1) transport, ER membrane-Golgi membrane (reversible)
   phosphatidate (1-16:0, 2-18:1) [Golgi membrane] -> phosphatidate (1-16:0, 2-18:1) [endoplasmic reticulum membrane]

966. phosphatidate (1-16:0, 2-18:1) transport, ER membrane-vacuolar membrane
   phosphatidate (1-16:0, 2-18:1) [endoplasmic reticulum membrane] -> phosphatidate (1-16:0, 2-18:1) [vacuolar membrane]

967. PA phosphatase (1-16:0, 2-18:1), vacuolar membrane, EC 3.1.3.4, 3.1.3.81
   H2O [vacuolar membrane] + phosphatidate (1-16:0, 2-18:1) [vacuolar membrane] + 0.0963013 prot_pool [cytoplasm] -> phosphate [vacuolar membrane] + diglyceride (1-16:0, 2-18:1) [vacuolar membrane] + 2 H+ [vacuolar membrane]
   Genes: DPP1 [YDR284C]

968. phosphatidate (1-16:0, 2-18:1) transport, ER membrane-vacuolar membrane (reversible)
   phosphatidate (1-16:0, 2-18:1) [vacuolar membrane] -> phosphatidate (1-16:0, 2-18:1) [endoplasmic reticulum membrane]

969. phosphatidate (1-16:0, 2-18:1) transport, cell envelope-ER membrane (reversible)
   phosphatidate (1-16:0, 2-18:1) [endoplasmic reticulum membrane] -> phosphatidate (1-16:0, 2-18:1) [cell envelope]

970. phosphatidate (1-16:0, 2-18:1) transport, cell envelope-ER membrane
   phosphatidate (1-16:0, 2-18:1) [cell envelope] -> phosphatidate (1-16:0, 2-18:1) [endoplasmic reticulum membrane]

971. phosphatidate (1-16:0, 2-18:1) [endoplasmic reticulum membrane] SLIME rxn
   phosphatidate (1-16:0, 2-18:1) [endoplasmic reticulum membrane] -> 0.67494 phosphatidate backbone [endoplasmic reticulum membrane] + 0.256429 C16:0 chain [cytoplasm] + 0.282467 C18:1 chain [cytoplasm]

972. CDP-diacylglycerol synthase (1-18:0, 2-18:1), ER membrane, EC 2.7.7.41
   H+ [endoplasmic reticulum membrane] + phosphatidate (1-18:0, 2-18:1) [endoplasmic reticulum membrane] + CTP [endoplasmic reticulum membrane] + 1.61382 prot_pool [cytoplasm] -> diphosphate [endoplasmic reticulum membrane] + CDP-diacylglycerol (1-18:0, 2-18:1) [endoplasmic reticulum membrane]
   Genes: CDS1 [YBR029C]

973. CDP-diacylglycerol synthase (1-18:0, 2-18:1), ER membrane (reversible), EC 2.7.7.41
   diphosphate [endoplasmic reticulum membrane] + CDP-diacylglycerol (1-18:0, 2-18:1) [endoplasmic reticulum membrane] + 1.61382 prot_pool [cytoplasm] -> H+ [endoplasmic reticulum membrane] + phosphatidate (1-18:0, 2-18:1) [endoplasmic reticulum membrane] + CTP [endoplasmic reticulum membrane]
   Genes: CDS1 [YBR029C]

974. phosphatidate (1-18:0, 2-18:1) transport, lipid particle-ER membrane (reversible)
   phosphatidate (1-18:0, 2-18:1) [endoplasmic reticulum membrane] -> phosphatidate (1-18:0, 2-18:1) [lipid particle]

975. phosphatidate (1-18:0, 2-18:1) transport, lipid particle-ER membrane
   phosphatidate (1-18:0, 2-18:1) [lipid particle] -> phosphatidate (1-18:0, 2-18:1) [endoplasmic reticulum membrane]

976. phosphatidate (1-18:0, 2-18:1) transport, ER membrane-Golgi membrane
   phosphatidate (1-18:0, 2-18:1) [endoplasmic reticulum membrane] -> phosphatidate (1-18:0, 2-18:1) [Golgi membrane]

977. PA phosphatase (1-18:0, 2-18:1), Golgi membrane, EC 3.1.3.-, 3.1.3.4
   H2O [Golgi membrane] + phosphatidate (1-18:0, 2-18:1) [Golgi membrane] + 0.758113 prot_pool [cytoplasm] -> phosphate [Golgi membrane] + diglyceride (1-18:0, 2-18:1) [Golgi membrane] + 2 H+ [Golgi membrane]
   Genes: LPP1 [YDR503C]

978. diglyceride (1-18:0, 2-18:1) transport, ER membrane-Golgi membrane (reversible)
   diglyceride (1-18:0, 2-18:1) [Golgi membrane] -> diglyceride (1-18:0, 2-18:1) [endoplasmic reticulum membrane]

979. PC (1-16:0, 2-18:1) diacylglycerol (1-18:0, 2-18:1) acyltransferase, ER membrane, EC 2.3.1.158
   diglyceride (1-18:0, 2-18:1) [endoplasmic reticulum membrane] + phosphatidylcholine (1-16:0, 2-18:1) [endoplasmic reticulum membrane] + 6048.08 prot_pool [cytoplasm] -> triglyceride (1-18:0, 2-18:1, 3-18:1) [endoplasmic reticulum membrane] + 1-acylglycerophosphocholine (16:0) [endoplasmic reticulum membrane]
   Genes: LRO1 [YNR008W]

980. TAG (1-18:0, 2-18:1, 3-18:1) transport, ER membrane-lipid particle
   triglyceride (1-18:0, 2-18:1, 3-18:1) [endoplasmic reticulum membrane] -> triglyceride (1-18:0, 2-18:1, 3-18:1) [lipid particle]

981. TAG (1-18:0, 2-18:1, 3-18:1) transport, ER membrane-lipid particle (reversible)
   triglyceride (1-18:0, 2-18:1, 3-18:1) [lipid particle] -> triglyceride (1-18:0, 2-18:1, 3-18:1) [endoplasmic reticulum membrane]

982. triglyceride (1-18:0, 2-18:1, 3-18:1) [endoplasmic reticulum membrane] SLIME rxn
   triglyceride (1-18:0, 2-18:1, 3-18:1) [endoplasmic reticulum membrane] -> 0.887465 triglyceride backbone [endoplasmic reticulum membrane] + 0.284483 C18:0 chain [cytoplasm] + 0.564934 C18:1 chain [cytoplasm]

983. PC (1-16:1, 2-18:1) diacylglycerol (1-18:0, 2-18:1) acyltransferase, ER membrane, EC 2.3.1.158
   diglyceride (1-18:0, 2-18:1) [endoplasmic reticulum membrane] + phosphatidylcholine (1-16:1, 2-18:1) [endoplasmic reticulum membrane] + 6048.08 prot_pool [cytoplasm] -> triglyceride (1-18:0, 2-18:1, 3-18:1) [endoplasmic reticulum membrane] + 1-acylglycerophosphocholine (16:1) [endoplasmic reticulum membrane]
   Genes: LRO1 [YNR008W]

984. PC (1-18:0, 2-18:1) diacylglycerol (1-18:0, 2-18:1) acyltransferase, ER membrane, EC 2.3.1.158
   diglyceride (1-18:0, 2-18:1) [endoplasmic reticulum membrane] + phosphatidylcholine (1-18:0, 2-18:1) [endoplasmic reticulum membrane] + 6048.08 prot_pool [cytoplasm] -> triglyceride (1-18:0, 2-18:1, 3-18:1) [endoplasmic reticulum membrane] + 1-acylglycerophosphocholine (18:0) [endoplasmic reticulum membrane]
   Genes: LRO1 [YNR008W]

985. PC (1-18:1, 2-18:1) diacylglycerol (1-18:0, 2-18:1) acyltransferase, ER membrane, EC 2.3.1.158
   diglyceride (1-18:0, 2-18:1) [endoplasmic reticulum membrane] + phosphatidylcholine (1-18:1, 2-18:1) [endoplasmic reticulum membrane] + 6048.08 prot_pool [cytoplasm] -> triglyceride (1-18:0, 2-18:1, 3-18:1) [endoplasmic reticulum membrane] + 1-acylglycerophosphocholine (18:1) [endoplasmic reticulum membrane]
   Genes: LRO1 [YNR008W]

986. diglyceride (1-18:0, 2-18:1) transport, cytoplasm-ER membrane (reversible)
   diglyceride (1-18:0, 2-18:1) [endoplasmic reticulum membrane] -> diglyceride (1-18:0, 2-18:1) [cytoplasm]

987. diglyceride (1-18:0, 2-18:1) transport, cytoplasm-lipid particle
   diglyceride (1-18:0, 2-18:1) [cytoplasm] -> diglyceride (1-18:0, 2-18:1) [lipid particle]

988. diglyceride (1-18:0, 2-18:1) transport, nucleus-cytoplasm (reversible)
   diglyceride (1-18:0, 2-18:1) [cytoplasm] -> diglyceride (1-18:0, 2-18:1) [nucleus]

989. diglyceride (1-18:0, 2-18:1) transport, nucleus-cytoplasm
   diglyceride (1-18:0, 2-18:1) [nucleus] -> diglyceride (1-18:0, 2-18:1) [cytoplasm]

990. diglyceride (1-18:0, 2-18:1) transport, ER membrane-Golgi membrane
   diglyceride (1-18:0, 2-18:1) [endoplasmic reticulum membrane] -> diglyceride (1-18:0, 2-18:1) [Golgi membrane]

991. diglyceride (1-18:0, 2-18:1) [endoplasmic reticulum membrane] SLIME rxn
   diglyceride (1-18:0, 2-18:1) [endoplasmic reticulum membrane] -> 0.623014 diglyceride backbone [endoplasmic reticulum membrane] + 0.284483 C18:0 chain [cytoplasm] + 0.282467 C18:1 chain [cytoplasm]

992. phosphatidate (1-18:0, 2-18:1) transport, ER membrane-Golgi membrane (reversible)
   phosphatidate (1-18:0, 2-18:1) [Golgi membrane] -> phosphatidate (1-18:0, 2-18:1) [endoplasmic reticulum membrane]

993. phosphatidate (1-18:0, 2-18:1) transport, ER membrane-vacuolar membrane
   phosphatidate (1-18:0, 2-18:1) [endoplasmic reticulum membrane] -> phosphatidate (1-18:0, 2-18:1) [vacuolar membrane]

994. PA phosphatase (1-18:0, 2-18:1), vacuolar membrane, EC 3.1.3.4, 3.1.3.81
   H2O [vacuolar membrane] + phosphatidate (1-18:0, 2-18:1) [vacuolar membrane] + 0.0963013 prot_pool [cytoplasm] -> phosphate [vacuolar membrane] + diglyceride (1-18:0, 2-18:1) [vacuolar membrane] + 2 H+ [vacuolar membrane]
   Genes: DPP1 [YDR284C]

995. phosphatidate (1-18:0, 2-18:1) transport, ER membrane-vacuolar membrane (reversible)
   phosphatidate (1-18:0, 2-18:1) [vacuolar membrane] -> phosphatidate (1-18:0, 2-18:1) [endoplasmic reticulum membrane]

996. phosphatidate (1-18:0, 2-18:1) transport, cell envelope-ER membrane (reversible)
   phosphatidate (1-18:0, 2-18:1) [endoplasmic reticulum membrane] -> phosphatidate (1-18:0, 2-18:1) [cell envelope]

997. phosphatidate (1-18:0, 2-18:1) transport, cell envelope-ER membrane
   phosphatidate (1-18:0, 2-18:1) [cell envelope] -> phosphatidate (1-18:0, 2-18:1) [endoplasmic reticulum membrane]

998. phosphatidate (1-18:0, 2-18:1) [endoplasmic reticulum membrane] SLIME rxn
   phosphatidate (1-18:0, 2-18:1) [endoplasmic reticulum membrane] -> 0.702993 phosphatidate backbone [endoplasmic reticulum membrane] + 0.284483 C18:0 chain [cytoplasm] + 0.282467 C18:1 chain [cytoplasm]

999. CTP transport, cytoplasm-ER membrane (reversible)
   CTP [endoplasmic reticulum membrane] -> CTP [cytoplasm]

1000. CTP transport
   CMP [mitochondrion] + CTP [cytoplasm] + H+ [cytoplasm] + 0.950813 prot_pool [cytoplasm] -> CMP [cytoplasm] + CTP [mitochondrion] + H+ [mitochondrion]
   Genes: RIM2 [YBR192W]

1001. CTP/CMP antiport
   CMP [mitochondrion] + CTP [cytoplasm] + 2 H+ [cytoplasm] + 0.950813 prot_pool [cytoplasm] -> CMP [cytoplasm] + CTP [mitochondrion] + 2 H+ [mitochondrion]
   Genes: RIM2 [YBR192W]

1002. CTP transport, cytoplasm-ER membrane
   CTP [cytoplasm] -> CTP [endoplasmic reticulum membrane]

1003. PS synthase (1-18:0, 2-18:1), ER membrane, EC 2.7.8.8
   CDP-diacylglycerol (1-18:0, 2-18:1) [endoplasmic reticulum membrane] + L-serine [endoplasmic reticulum membrane] + 0.0263291 prot_pool [cytoplasm] -> 2 H+ [endoplasmic reticulum membrane] + CMP [endoplasmic reticulum membrane] + phosphatidyl-L-serine (1-18:0, 2-18:1) [endoplasmic reticulum membrane]
   Genes: CHO1 [YER026C]

1004. phosphatidyl-L-serine (1-18:0, 2-18:1) transport, ER membrane-mitochondrial membrane
   phosphatidyl-L-serine (1-18:0, 2-18:1) [endoplasmic reticulum membrane] -> phosphatidyl-L-serine (1-18:0, 2-18:1) [mitochondrial membrane]

1005. PS decarboxylase (1-18:0, 2-18:1), mitochondrial membrane, EC 4.1.1.65
   phosphatidyl-L-serine (1-18:0, 2-18:1) [mitochondrial membrane] + 0.042875 prot_pool [cytoplasm] -> CO2 [mitochondrial membrane] + phosphatidylethanolamine (1-18:0, 2-18:1) [mitochondrial membrane]
   Genes: PSD1 [YNL169C]

1006. phosphatidylethanolamine (1-18:0, 2-18:1) transport, mitochondrial membrane-ER membrane
   phosphatidylethanolamine (1-18:0, 2-18:1) [mitochondrial membrane] -> phosphatidylethanolamine (1-18:0, 2-18:1) [endoplasmic reticulum membrane]

1007. phosphatidylethanolamine (1-18:0, 2-18:1) transport, ER membrane-lipid particle
   phosphatidylethanolamine (1-18:0, 2-18:1) [endoplasmic reticulum membrane] -> phosphatidylethanolamine (1-18:0, 2-18:1) [lipid particle]

1008. PE phospholipase A2 (1-18:0, 2-18:1), lipid particle, EC 3.1.1.3
   H2O [lipid particle] + phosphatidylethanolamine (1-18:0, 2-18:1) [lipid particle] + 2.31972 prot_pool [cytoplasm] -> H+ [lipid particle] + oleate [lipid particle] + 1-acylglycerophosphoethanolamine (18:0) [lipid particle]
   Genes: TGL4 [YKR089C]

1009. lysoPE (1-18:0) oleoyl-CoA acyltransferase, lipid particle, EC 3.1.1.3
   oleoyl-CoA [lipid particle] + 1-acylglycerophosphoethanolamine (18:0) [lipid particle] + 1.66244 prot_pool [cytoplasm] -> CoA [lipid particle] + phosphatidylethanolamine (1-18:0, 2-18:1) [lipid particle]
   Genes: TGL3 [YMR313C]

1010. phosphatidylethanolamine (1-18:0, 2-18:1) transport, ER membrane-lipid particle (reversible)
   phosphatidylethanolamine (1-18:0, 2-18:1) [lipid particle] -> phosphatidylethanolamine (1-18:0, 2-18:1) [endoplasmic reticulum membrane]

1011. phosphatidylethanolamine (1-18:0, 2-18:1) transport, mitochondrial membrane-ER membrane (reversible)
   phosphatidylethanolamine (1-18:0, 2-18:1) [endoplasmic reticulum membrane] -> phosphatidylethanolamine (1-18:0, 2-18:1) [mitochondrial membrane]

1012. phosphatidylethanolamine (1-18:0, 2-18:1) transport, Golgi membrane-ER membrane (reversible)
   phosphatidylethanolamine (1-18:0, 2-18:1) [endoplasmic reticulum membrane] + 0.137339 prot_pool [cytoplasm] -> phosphatidylethanolamine (1-18:0, 2-18:1) [Golgi membrane]
   Genes: DRS2 [YAL026C]

1013. phosphatidylethanolamine (1-18:0, 2-18:1) transport, Golgi membrane-ER membrane
   phosphatidylethanolamine (1-18:0, 2-18:1) [Golgi membrane] + 0.137339 prot_pool [cytoplasm] -> phosphatidylethanolamine (1-18:0, 2-18:1) [endoplasmic reticulum membrane]
   Genes: DRS2 [YAL026C]

1014. phosphatidylethanolamine (1-18:0, 2-18:1) transport, vacuolar membrane-ER membrane (reversible)
   phosphatidylethanolamine (1-18:0, 2-18:1) [endoplasmic reticulum membrane] -> phosphatidylethanolamine (1-18:0, 2-18:1) [vacuolar membrane]

1015. phosphatidylethanolamine (1-18:0, 2-18:1) transport, vacuolar membrane-ER membrane
   phosphatidylethanolamine (1-18:0, 2-18:1) [vacuolar membrane] -> phosphatidylethanolamine (1-18:0, 2-18:1) [endoplasmic reticulum membrane]

1016. phosphatidylethanolamine (1-18:0, 2-18:1) transport, ER membrane-cell envelope
   phosphatidylethanolamine (1-18:0, 2-18:1) [endoplasmic reticulum membrane] + 0.137339 prot_pool [cytoplasm] -> phosphatidylethanolamine (1-18:0, 2-18:1) [cell envelope]
   Genes: DRS2 [YAL026C]

1017. PE phospholipase B (1-18:0, 2-18:1), cell envelope, EC 3.1.1.5
   H2O [cell envelope] + phosphatidylethanolamine (1-18:0, 2-18:1) [cell envelope] + 0.0187541 prot_pool [cytoplasm] -> H+ [cell envelope] + oleate [cell envelope] + 1-acylglycerophosphoethanolamine (18:0) [cell envelope]
   Genes: PLB2 [YMR006C] or PLB1 [YMR008C]

1018. LPE phospholipase B (18:0), cell envelope, EC 3.1.1.5
   H2O [cell envelope] + 1-acylglycerophosphoethanolamine (18:0) [cell envelope] + 0.0187541 prot_pool [cytoplasm] -> H+ [cell envelope] + stearate [cell envelope] + sn-glycero-3-phosphoethanolamine [cell envelope]
   Genes: PLB2 [YMR006C] or PLB1 [YMR008C]

1019. phosphatidylethanolamine (1-18:0, 2-18:1) transport, ER membrane-cell envelope (reversible)
   phosphatidylethanolamine (1-18:0, 2-18:1) [cell envelope] + 0.137339 prot_pool [cytoplasm] -> phosphatidylethanolamine (1-18:0, 2-18:1) [endoplasmic reticulum membrane]
   Genes: DRS2 [YAL026C]

1020. phosphatidylethanolamine (1-18:0, 2-18:1) [endoplasmic reticulum membrane] SLIME rxn
   phosphatidylethanolamine (1-18:0, 2-18:1) [endoplasmic reticulum membrane] -> 0.746062 phosphatidylethanolamine backbone [endoplasmic reticulum membrane] + 0.284483 C18:0 chain [cytoplasm] + 0.282467 C18:1 chain [cytoplasm]

1021. phosphatidylethanolamine transport, ER membrane-cytoplasm
   phosphatidylethanolamine backbone [endoplasmic reticulum membrane] -> phosphatidylethanolamine backbone [cytoplasm]

1022. phosphatidylethanolamine transport, ER membrane-cytoplasm (reversible)
   phosphatidylethanolamine backbone [cytoplasm] -> phosphatidylethanolamine backbone [endoplasmic reticulum membrane]

1023. 1-acylglycerophosphoethanolamine (18:0) transport, ER membrane-lipid particle (reversible)
   1-acylglycerophosphoethanolamine (18:0) [lipid particle] -> 1-acylglycerophosphoethanolamine (18:0) [endoplasmic reticulum membrane]

1024. 1-acylglycerophosphoethanolamine (18:0) transport, ER membrane-lipid particle
   1-acylglycerophosphoethanolamine (18:0) [endoplasmic reticulum membrane] -> 1-acylglycerophosphoethanolamine (18:0) [lipid particle]

1025. phosphatidyl-L-serine (1-18:0, 2-18:1) transport, ER membrane-mitochondrial membrane (reversible)
   phosphatidyl-L-serine (1-18:0, 2-18:1) [mitochondrial membrane] -> phosphatidyl-L-serine (1-18:0, 2-18:1) [endoplasmic reticulum membrane]

1026. phosphatidyl-L-serine (1-18:0, 2-18:1) transport, ER membrane-Golgi membrane
   phosphatidyl-L-serine (1-18:0, 2-18:1) [endoplasmic reticulum membrane] + 0.116308 prot_pool [cytoplasm] -> phosphatidyl-L-serine (1-18:0, 2-18:1) [Golgi membrane]
   Genes: NEO1 [YIL048W] or DNF3 [YMR162C]

1027. PS decarboxylase (1-18:0, 2-18:1), Golgi membrane, EC 4.1.1.65
   phosphatidyl-L-serine (1-18:0, 2-18:1) [Golgi membrane] + 0.0985341 prot_pool [cytoplasm] -> CO2 [Golgi membrane] + phosphatidylethanolamine (1-18:0, 2-18:1) [Golgi membrane]
   Genes: PSD2 [YGR170W]

1028. phosphatidyl-L-serine (1-18:0, 2-18:1) transport, ER membrane-Golgi membrane (reversible)
   phosphatidyl-L-serine (1-18:0, 2-18:1) [Golgi membrane] + 0.116308 prot_pool [cytoplasm] -> phosphatidyl-L-serine (1-18:0, 2-18:1) [endoplasmic reticulum membrane]
   Genes: NEO1 [YIL048W] or DNF3 [YMR162C]

1029. phosphatidyl-L-serine (1-18:0, 2-18:1) transport, ER membrane-vacuolar membrane
   phosphatidyl-L-serine (1-18:0, 2-18:1) [endoplasmic reticulum membrane] -> phosphatidyl-L-serine (1-18:0, 2-18:1) [vacuolar membrane]

1030. PS decarboxylase (1-18:0, 2-18:1), vacuolar membrane, EC 4.1.1.65
   phosphatidyl-L-serine (1-18:0, 2-18:1) [vacuolar membrane] + 0.0985341 prot_pool [cytoplasm] -> CO2 [vacuolar membrane] + phosphatidylethanolamine (1-18:0, 2-18:1) [vacuolar membrane]
   Genes: PSD2 [YGR170W]

1031. phosphatidyl-L-serine (1-18:0, 2-18:1) transport, ER membrane-vacuolar membrane (reversible)
   phosphatidyl-L-serine (1-18:0, 2-18:1) [vacuolar membrane] -> phosphatidyl-L-serine (1-18:0, 2-18:1) [endoplasmic reticulum membrane]

1032. phosphatidyl-L-serine (1-18:0, 2-18:1) transport, ER membrane-cell envelope
   phosphatidyl-L-serine (1-18:0, 2-18:1) [endoplasmic reticulum membrane] + 0.116308 prot_pool [cytoplasm] -> phosphatidyl-L-serine (1-18:0, 2-18:1) [cell envelope]
   Genes: NEO1 [YIL048W]

1033. PS phospholipase B (1-18:0, 2-18:1), cell envelope, EC 3.1.1.5
   H2O [cell envelope] + phosphatidyl-L-serine (1-18:0, 2-18:1) [cell envelope] + 0.0196465 prot_pool [cytoplasm] -> H+ [cell envelope] + oleate [cell envelope] + 1-acylglycerophosphoserine (18:0) [cell envelope]
   Genes: PLB2 [YMR006C] or PLB3 [YOL011W]

1034. LPS phospholipase B (18:0), cell envelope, EC 3.1.1.5
   H2O [cell envelope] + 1-acylglycerophosphoserine (18:0) [cell envelope] + 0.0196465 prot_pool [cytoplasm] -> H+ [cell envelope] + stearate [cell envelope] + sn-glycero-3-phosphoserine [cell envelope]
   Genes: PLB2 [YMR006C] or PLB3 [YOL011W]

1035. phosphatidyl-L-serine (1-18:0, 2-18:1) transport, ER membrane-cell envelope (reversible)
   phosphatidyl-L-serine (1-18:0, 2-18:1) [cell envelope] + 0.116308 prot_pool [cytoplasm] -> phosphatidyl-L-serine (1-18:0, 2-18:1) [endoplasmic reticulum membrane]
   Genes: NEO1 [YIL048W]

1036. phosphatidyl-L-serine (1-18:0, 2-18:1) [endoplasmic reticulum membrane] SLIME rxn
   phosphatidyl-L-serine (1-18:0, 2-18:1) [endoplasmic reticulum membrane] -> 0.790072 phosphatidyl-L-serine backbone [endoplasmic reticulum membrane] + 0.284483 C18:0 chain [cytoplasm] + 0.282467 C18:1 chain [cytoplasm]

1037. phosphatidyl-L-serine transport, ER membrane-cytoplasm
   phosphatidyl-L-serine backbone [endoplasmic reticulum membrane] -> phosphatidyl-L-serine backbone [cytoplasm]

1038. phosphatidyl-L-serine transport, ER membrane-cytoplasm (reversible)
   phosphatidyl-L-serine backbone [cytoplasm] -> phosphatidyl-L-serine backbone [endoplasmic reticulum membrane]

1039. PI synthase (1-18:0, 2-18:1), ER membrane, EC 2.7.8.11
   CDP-diacylglycerol (1-18:0, 2-18:1) [endoplasmic reticulum membrane] + myo-inositol [endoplasmic reticulum membrane] + 15.2108 prot_pool [cytoplasm] -> 2 H+ [endoplasmic reticulum membrane] + CMP [endoplasmic reticulum membrane] + 1-phosphatidyl-1D-myo-inositol (1-18:0, 2-18:1) [endoplasmic reticulum membrane]
   Genes: PIS1 [YPR113W]

1040. lysoPI acyltransferase (1-18:0, 2-18:1), ER membrane (reversible), EC 2.3.-.-
   CoA [endoplasmic reticulum membrane] + 1-phosphatidyl-1D-myo-inositol (1-18:0, 2-18:1) [endoplasmic reticulum membrane] + 1.78553 prot_pool [cytoplasm] -> stearoyl-CoA [endoplasmic reticulum membrane] + sn-2-acyl-1-lysophosphatidylinositol (18:1) [endoplasmic reticulum membrane]
   Genes: CST26 [YBR042C]

1041. fatty-acid--CoA ligase (octadecanoate), ER membrane (reversible), EC 6.2.1.3
   stearoyl-CoA [endoplasmic reticulum membrane] + AMP [endoplasmic reticulum membrane] + diphosphate [endoplasmic reticulum membrane] + 61.2501 prot_pool [cytoplasm] -> CoA [endoplasmic reticulum membrane] + ATP [endoplasmic reticulum membrane] + stearate [endoplasmic reticulum membrane]
   Genes: FAA4 [YMR246W] or FAA1 [YOR317W]

1042. glycerol-3-phosphate acyltransferase (18:0), ER membrane, EC 2.3.1.15, 2.3.1.42
   2 H+ [endoplasmic reticulum membrane] + stearoyl-CoA [endoplasmic reticulum membrane] + glycerol 3-phosphate [endoplasmic reticulum membrane] + 253.102 prot_pool [cytoplasm] -> CoA [endoplasmic reticulum membrane] + 1-acyl-sn-glycerol 3-phosphate (18:0) [endoplasmic reticulum membrane]
   Genes: GPT2 [YKR067W]

1043. 1-acyl-sn-glycerol-3-phosphate acyltransferase (1-18:0, 2-16:1), ER membrane, EC 2.3.1.23, 2.3.1.51
   palmitoleoyl-CoA(4-) [endoplasmic reticulum membrane] + 1-acyl-sn-glycerol 3-phosphate (18:0) [endoplasmic reticulum membrane] + 0.594469 prot_pool [cytoplasm] -> CoA [endoplasmic reticulum membrane] + phosphatidate (1-18:0, 2-16:1) [endoplasmic reticulum membrane]
   Genes: ALE1 [YOR175C]

1044. 1-acyl-sn-glycerol-3-phosphate acyltransferase (1-18:0, 2-18:1), ER membrane, EC 2.3.1.23, 2.3.1.51
   oleoyl-CoA [endoplasmic reticulum membrane] + 1-acyl-sn-glycerol 3-phosphate (18:0) [endoplasmic reticulum membrane] + 0.278905 prot_pool [cytoplasm] -> CoA [endoplasmic reticulum membrane] + phosphatidate (1-18:0, 2-18:1) [endoplasmic reticulum membrane]
   Genes: SLC1 [YDL052C] or ALE1 [YOR175C]

1045. dihydroxyacetone phosphate acyltransferase (18:0), ER membrane, EC 2.3.1.15, 2.3.1.42
   2 H+ [endoplasmic reticulum membrane] + stearoyl-CoA [endoplasmic reticulum membrane] + dihydroxyacetone phosphate [endoplasmic reticulum membrane] + 253.102 prot_pool [cytoplasm] -> CoA [endoplasmic reticulum membrane] + acylglycerone phosphate (18:0) [endoplasmic reticulum membrane]
   Genes: GPT2 [YKR067W]

1046. acyl dhap reductase (18:0), ER membrane, EC 1.1.1.101
   H+ [endoplasmic reticulum membrane] + NADPH [endoplasmic reticulum membrane] + acylglycerone phosphate (18:0) [endoplasmic reticulum membrane] + 0.09115 prot_pool [cytoplasm] -> NADP(+) [endoplasmic reticulum membrane] + 1-acyl-sn-glycerol 3-phosphate (18:0) [endoplasmic reticulum membrane]
   Genes: AYR1 [YIL124W]

1047. lysoPI acyltransferase (1-18:0, 2-16:1), ER membrane, EC 2.3.-.-
   stearoyl-CoA [endoplasmic reticulum membrane] + sn-2-acyl-1-lysophosphatidylinositol (16:1) [endoplasmic reticulum membrane] + 2.77683 prot_pool [cytoplasm] -> CoA [endoplasmic reticulum membrane] + 1-phosphatidyl-1D-myo-inositol (1-18:0, 2-16:1) [endoplasmic reticulum membrane]
   Genes: CST26 [YBR042C]

1048. lysoPI acyltransferase (1-18:0, 2-16:1), ER membrane (reversible), EC 2.3.-.-
   CoA [endoplasmic reticulum membrane] + 1-phosphatidyl-1D-myo-inositol (1-18:0, 2-16:1) [endoplasmic reticulum membrane] + 1.78553 prot_pool [cytoplasm] -> stearoyl-CoA [endoplasmic reticulum membrane] + sn-2-acyl-1-lysophosphatidylinositol (16:1) [endoplasmic reticulum membrane]
   Genes: CST26 [YBR042C]

1049. lysoPI acyltransferase (1-18:0, 2-18:1), ER membrane, EC 2.3.-.-
   stearoyl-CoA [endoplasmic reticulum membrane] + sn-2-acyl-1-lysophosphatidylinositol (18:1) [endoplasmic reticulum membrane] + 3.03805 prot_pool [cytoplasm] -> CoA [endoplasmic reticulum membrane] + 1-phosphatidyl-1D-myo-inositol (1-18:0, 2-18:1) [endoplasmic reticulum membrane]
   Genes: CST26 [YBR042C]

1050. 1-phosphatidyl-1D-myo-inositol (1-18:0, 2-18:1) transport, cytoplasm-ER membrane (reversible)
   1-phosphatidyl-1D-myo-inositol (1-18:0, 2-18:1) [endoplasmic reticulum membrane] -> 1-phosphatidyl-1D-myo-inositol (1-18:0, 2-18:1) [cytoplasm]

1051. 1-phosphatidyl-1D-myo-inositol (1-18:0, 2-18:1) transport, cytoplasm-ER membrane
   1-phosphatidyl-1D-myo-inositol (1-18:0, 2-18:1) [cytoplasm] -> 1-phosphatidyl-1D-myo-inositol (1-18:0, 2-18:1) [endoplasmic reticulum membrane]

1052. 1-phosphatidyl-1D-myo-inositol (1-18:0, 2-18:1) transport, ER membrane-Golgi membrane
   1-phosphatidyl-1D-myo-inositol (1-18:0, 2-18:1) [endoplasmic reticulum membrane] -> 1-phosphatidyl-1D-myo-inositol (1-18:0, 2-18:1) [Golgi membrane]

1053. phosphatidylinositol 4-kinase (1-18:0, 2-18:1), Golgi membrane, EC 2.7.1.67
   H+ [Golgi membrane] + ATP [Golgi membrane] + 1-phosphatidyl-1D-myo-inositol (1-18:0, 2-18:1) [Golgi membrane] + 14.2333 prot_pool [cytoplasm] -> ADP [Golgi membrane] + 1-phosphatidyl-1D-myo-inositol 4-phosphate (1-18:0, 2-18:1) [Golgi membrane]
   Genes: FRQ1 [YDR373W] and PIK1 [YNL267W]

1054. PI 4-P phosphatase (1-18:0, 2-18:1), Golgi membrane, EC 3.1.3.-
   H2O [Golgi membrane] + 1-phosphatidyl-1D-myo-inositol 4-phosphate (1-18:0, 2-18:1) [Golgi membrane] + 7.56694 prot_pool [cytoplasm] -> phosphate [Golgi membrane] + 2 H+ [Golgi membrane] + 1-phosphatidyl-1D-myo-inositol (1-18:0, 2-18:1) [Golgi membrane]
   Genes: SAC1 [YKL212W]

1055. inositolphosphotransferase (PI (1-18:0, 2-18:1) MIPC-A (C24)), EC 2.-.-.-
   mannosylinositol phosphorylceramide A (C24) [Golgi] + 1-phosphatidyl-1D-myo-inositol (1-18:0, 2-18:1) [Golgi membrane] + 1.59344 prot_pool [cytoplasm] -> inositol phosphomannosylinositol phosphoceramide A (C24) [Golgi] + diglyceride (1-18:0, 2-18:1) [Golgi membrane]
   Genes: IPT1 [YDR072C]

1056. inositol phosphomannosylinositol phosphoceramide A (C24) [Golgi] SLIME rxn
   inositol phosphomannosylinositol phosphoceramide A (C24) [Golgi] -> 1.29853 inositol phosphomannosylinositol phosphoceramide backbone [Golgi] + 0.284483 C18:0 chain [cytoplasm] + 0.368644 C24:0 chain [cytoplasm]

1057. M(IP)2C transport
   inositol phosphomannosylinositol phosphoceramide A (C24) [Golgi] -> inositol phosphomannosylinositol phosphoceramide A (C24) [endoplasmic reticulum]

1058. IPS phospholipase C, EC 3.1.4.-
   H2O [endoplasmic reticulum] + inositol phosphomannosylinositol phosphoceramide A (C24) [endoplasmic reticulum] + 4.05023 prot_pool [cytoplasm] -> ceramide-1 (C24) [endoplasmic reticulum] + mannose-(1D-myo-inositol 1-phosphate)2 [endoplasmic reticulum]
   Genes: ISC1 [YER019W]

1059. ceramide-1 hydroxylase (24C), EC 1.-.-.-
   ceramide-1 (C24) [endoplasmic reticulum] + H+ [endoplasmic reticulum] + NADPH [endoplasmic reticulum] + oxygen [endoplasmic reticulum] + 8.90805 prot_pool [cytoplasm] -> ceramide-2' (C24) [endoplasmic reticulum] + H2O [endoplasmic reticulum] + NADP(+) [endoplasmic reticulum]
   Genes: SCS7 [YMR272C]

1060. ceramide-2' (sphinganine:n-C24:0OH) transport
   ceramide-2' (C24) [endoplasmic reticulum] -> ceramide-2' (C24) [Golgi]

1061. ceramide-2' (sphinganine:n-C24:0OH) transport (reversible)
   ceramide-2' (C24) [Golgi] -> ceramide-2' (C24) [endoplasmic reticulum]

1062. IPC synthase (PI (1-16:0, 2-16:1) ceramide-2' (C24)), EC 2.-.-.-
   ceramide-2' (C24) [Golgi] + 1-phosphatidyl-1D-myo-inositol (1-16:0, 2-16:1) [Golgi membrane] + 5.15649 prot_pool [cytoplasm] -> inositol-P-ceramide B' (C24) [Golgi] + diglyceride (1-16:0, 2-16:1) [Golgi membrane]
   Genes: KEI1 [YDR367W] and AUR1 [YKL004W]

1063. MIPC synthase, EC 2.-.-.-, 2.4.-.-
   GDP-alpha-D-mannose [Golgi] + inositol-P-ceramide B' (C24) [Golgi] + 7.25478 prot_pool [cytoplasm] -> GDP [Golgi] + H+ [Golgi] + mannosylinositol phosphorylceramide B' (C24) [Golgi]
   Genes: (CSG2 [YBR036C] and CSH1 [YBR161W]) or (CSG2 [YBR036C] and SUR1 [YPL057C])

1064. mannosylinositol phosphorylceramide B' (C24) [Golgi] SLIME rxn
   mannosylinositol phosphorylceramide B' (C24) [Golgi] -> 1.07241 mannosylinositol phosphorylceramide backbone [Golgi] + 0.284483 C18:0 chain [cytoplasm] + 0.368644 C24:0 chain [cytoplasm]

1065. MIPC transport
   mannosylinositol phosphorylceramide B' (C24) [Golgi] -> mannosylinositol phosphorylceramide B' (C24) [endoplasmic reticulum]

1066. IPS phospholipase C, EC 3.1.4.-
   H2O [endoplasmic reticulum] + mannosylinositol phosphorylceramide B' (C24) [endoplasmic reticulum] + 5.02899 prot_pool [cytoplasm] -> ceramide-2' (C24) [endoplasmic reticulum] + mannose-1D-myo-inositol 1-phosphate [endoplasmic reticulum]
   Genes: ISC1 [YER019W]

1067. MIPC transport (reversible)
   mannosylinositol phosphorylceramide B' (C24) [endoplasmic reticulum] -> mannosylinositol phosphorylceramide B' (C24) [Golgi]

1068. inositolphosphotransferase (PI (1-16:0, 2-16:1) MIPC-B' (C24)), EC 2.-.-.-
   mannosylinositol phosphorylceramide B' (C24) [Golgi] + 1-phosphatidyl-1D-myo-inositol (1-16:0, 2-16:1) [Golgi membrane] + 0.988344 prot_pool [cytoplasm] -> inositol phosphomannosylinositol phosphoceramide B' (C24) [Golgi] + diglyceride (1-16:0, 2-16:1) [Golgi membrane]
   Genes: IPT1 [YDR072C]

1069. inositol phosphomannosylinositol phosphoceramide B' (C24) [Golgi] SLIME rxn
   inositol phosphomannosylinositol phosphoceramide B' (C24) [Golgi] -> 1.31453 inositol phosphomannosylinositol phosphoceramide backbone [Golgi] + 0.284483 C18:0 chain [cytoplasm] + 0.368644 C24:0 chain [cytoplasm]

1070. M(IP)2C transport
   inositol phosphomannosylinositol phosphoceramide B' (C24) [Golgi] -> inositol phosphomannosylinositol phosphoceramide B' (C24) [endoplasmic reticulum]

1071. IPS phospholipase C, EC 3.1.4.-
   H2O [endoplasmic reticulum] + inositol phosphomannosylinositol phosphoceramide B' (C24) [endoplasmic reticulum] + 3.9875 prot_pool [cytoplasm] -> ceramide-2' (C24) [endoplasmic reticulum] + mannose-(1D-myo-inositol 1-phosphate)2 [endoplasmic reticulum]
   Genes: ISC1 [YER019W]

1072. M(IP)2C transport (reversible)
   inositol phosphomannosylinositol phosphoceramide B' (C24) [endoplasmic reticulum] -> inositol phosphomannosylinositol phosphoceramide B' (C24) [Golgi]

1073. inositolphosphotransferase (PI (1-16:1, 2-16:1) MIPC-B' (C24)), EC 2.-.-.-
   mannosylinositol phosphorylceramide B' (C24) [Golgi] + 1-phosphatidyl-1D-myo-inositol (1-16:1, 2-16:1) [Golgi membrane] + 2.12338 prot_pool [cytoplasm] -> inositol phosphomannosylinositol phosphoceramide B' (C24) [Golgi] + diglyceride (1-16:1, 2-16:1) [Golgi membrane]
   Genes: IPT1 [YDR072C]

1074. inositolphosphotransferase (PI (1-18:0, 2-16:1) MIPC-B' (C24)), EC 2.-.-.-
   mannosylinositol phosphorylceramide B' (C24) [Golgi] + 1-phosphatidyl-1D-myo-inositol (1-18:0, 2-16:1) [Golgi membrane] + 1.00367 prot_pool [cytoplasm] -> inositol phosphomannosylinositol phosphoceramide B' (C24) [Golgi] + diglyceride (1-18:0, 2-16:1) [Golgi membrane]
   Genes: IPT1 [YDR072C]

1075. inositolphosphotransferase (PI (1-18:1, 2-16:1) MIPC-B' (C24)), EC 2.-.-.-
   mannosylinositol phosphorylceramide B' (C24) [Golgi] + 1-phosphatidyl-1D-myo-inositol (1-18:1, 2-16:1) [Golgi membrane] + 0.90311 prot_pool [cytoplasm] -> inositol phosphomannosylinositol phosphoceramide B' (C24) [Golgi] + diglyceride (1-18:1, 2-16:1) [Golgi membrane]
   Genes: IPT1 [YDR072C]

1076. diglyceride (1-18:1, 2-16:1) transport, ER membrane-Golgi membrane (reversible)
   diglyceride (1-18:1, 2-16:1) [Golgi membrane] -> diglyceride (1-18:1, 2-16:1) [endoplasmic reticulum membrane]

1077. PC (1-18:1, 2-18:1) diacylglycerol (1-18:1, 2-16:1) acyltransferase, ER membrane, EC 2.3.1.158
   diglyceride (1-18:1, 2-16:1) [endoplasmic reticulum membrane] + phosphatidylcholine (1-18:1, 2-18:1) [endoplasmic reticulum membrane] + 6048.08 prot_pool [cytoplasm] -> triglyceride (1-18:1, 2-16:1, 3-18:1) [endoplasmic reticulum membrane] + 1-acylglycerophosphocholine (18:1) [endoplasmic reticulum membrane]
   Genes: LRO1 [YNR008W]

1078. diglyceride (1-18:1, 2-16:1) transport, cytoplasm-ER membrane (reversible)
   diglyceride (1-18:1, 2-16:1) [endoplasmic reticulum membrane] -> diglyceride (1-18:1, 2-16:1) [cytoplasm]

1079. diglyceride (1-18:1, 2-16:1) transport, cytoplasm-lipid particle
   diglyceride (1-18:1, 2-16:1) [cytoplasm] -> diglyceride (1-18:1, 2-16:1) [lipid particle]

1080. diglyceride (1-18:1, 2-16:1) transport, nucleus-cytoplasm (reversible)
   diglyceride (1-18:1, 2-16:1) [cytoplasm] -> diglyceride (1-18:1, 2-16:1) [nucleus]

1081. diglyceride (1-18:1, 2-16:1) transport, nucleus-cytoplasm
   diglyceride (1-18:1, 2-16:1) [nucleus] -> diglyceride (1-18:1, 2-16:1) [cytoplasm]

1082. diglyceride (1-18:1, 2-16:1) transport, mitochondrial membrane-cytoplasm (reversible)
   diglyceride (1-18:1, 2-16:1) [cytoplasm] -> diglyceride (1-18:1, 2-16:1) [mitochondrial membrane]

1083. diglyceride (1-18:1, 2-16:1) transport, mitochondrial membrane-cytoplasm
   diglyceride (1-18:1, 2-16:1) [mitochondrial membrane] -> diglyceride (1-18:1, 2-16:1) [cytoplasm]

1084. diglyceride (1-18:1, 2-16:1) transport, ER membrane-Golgi membrane
   diglyceride (1-18:1, 2-16:1) [endoplasmic reticulum membrane] -> diglyceride (1-18:1, 2-16:1) [Golgi membrane]

1085. diglyceride (1-18:1, 2-16:1) [endoplasmic reticulum membrane] SLIME rxn
   diglyceride (1-18:1, 2-16:1) [endoplasmic reticulum membrane] -> 0.592944 diglyceride backbone [endoplasmic reticulum membrane] + 0.254413 C16:1 chain [cytoplasm] + 0.282467 C18:1 chain [cytoplasm]

1086. inositolphosphotransferase (PI (1-16:0, 2-18:1) MIPC-B' (C24)), EC 2.-.-.-
   mannosylinositol phosphorylceramide B' (C24) [Golgi] + 1-phosphatidyl-1D-myo-inositol (1-16:0, 2-18:1) [Golgi membrane] + 1.51264 prot_pool [cytoplasm] -> inositol phosphomannosylinositol phosphoceramide B' (C24) [Golgi] + diglyceride (1-16:0, 2-18:1) [Golgi membrane]
   Genes: IPT1 [YDR072C]

1087. inositolphosphotransferase (PI (1-16:1, 2-18:1) MIPC-B' (C24)), EC 2.-.-.-
   mannosylinositol phosphorylceramide B' (C24) [Golgi] + 1-phosphatidyl-1D-myo-inositol (1-16:1, 2-18:1) [Golgi membrane] + 0.90311 prot_pool [cytoplasm] -> inositol phosphomannosylinositol phosphoceramide B' (C24) [Golgi] + diglyceride (1-16:1, 2-18:1) [Golgi membrane]
   Genes: IPT1 [YDR072C]

1088. inositolphosphotransferase (PI (1-18:0, 2-18:1) MIPC-B' (C24)), EC 2.-.-.-
   mannosylinositol phosphorylceramide B' (C24) [Golgi] + 1-phosphatidyl-1D-myo-inositol (1-18:0, 2-18:1) [Golgi membrane] + 1.59344 prot_pool [cytoplasm] -> inositol phosphomannosylinositol phosphoceramide B' (C24) [Golgi] + diglyceride (1-18:0, 2-18:1) [Golgi membrane]
   Genes: IPT1 [YDR072C]

1089. inositolphosphotransferase (PI (1-18:1, 2-18:1) MIPC-B' (C24)), EC 2.-.-.-
   mannosylinositol phosphorylceramide B' (C24) [Golgi] + 1-phosphatidyl-1D-myo-inositol (1-18:1, 2-18:1) [Golgi membrane] + 0.907395 prot_pool [cytoplasm] -> inositol phosphomannosylinositol phosphoceramide B' (C24) [Golgi] + diglyceride (1-18:1, 2-18:1) [Golgi membrane]
   Genes: IPT1 [YDR072C]

1090. inositol-P-ceramide B' (C24) [Golgi] SLIME rxn
   inositol-P-ceramide B' (C24) [Golgi] -> 0.910264 inositol-P-ceramide backbone [Golgi] + 0.284483 C18:0 chain [cytoplasm] + 0.368644 C24:0 chain [cytoplasm]

1091. inositol-P-ceramide transport
   inositol-P-ceramide backbone [Golgi] -> inositol-P-ceramide backbone [cytoplasm]

1092. IPC transport
   inositol-P-ceramide B' (C24) [Golgi] -> inositol-P-ceramide B' (C24) [endoplasmic reticulum]